A KEGG organism pathway
Organism: Azoarcus olearius DQS-4 (Prokaryotes > Bacteria > Betaproteobacteria > Azoarcus)
Genes are placed on KEGG's reference pathway by orthology. The organism may not use every step.

[Genes]
- dqs_0921: putative outer membrane efflux protein [K12340]
- dqs_2219: general secretion pathway protein D [K02453]
- dqs_2225: general secretion pathway protein F [K02455]
- dqs_2217: hypothetical protein [K02456]
- dqs_2218: general secretion pathway protein G [K02456]
- dqs_2226: general secretion pathway protein G [K02456]
- dqs_2435: general secretory pathway protein E [K02454; EC 7.4.2.8]
- dqs_2224: general secretion pathway protein E [K02454; EC 7.4.2.8]
- dqs_0975: preprotein translocase subunit SecD [K03072]
- dqs_0974: preprotein translocase subunit SecF [K03074]
- dqs_3569: preprotein translocase subunit SecE [K03073]
- dqs_1518: preprotein translocase subunit SecG [K03075]
- dqs_3536: preprotein translocase subunit SecY [K03076]
- dqs_0976: preprotein translocase subunit YajC [K03210]
- dqs_4132: hypothetical protein [K03217]
- dqs_0964: preprotein translocase subunit SecA [K03070; EC 7.4.2.8]
- dqs_0841: signal recognition particle-docing protein FtsY [K03110]
- dqs_2951: preprotein translocase subunit SecB [K03071]
- dqs_3369: signal recognition particle protein [K03106; EC 3.6.5.4]
- dqs_3478: twin arginine translocase A [K03116]
- dqs_3477: putative Sec-independent protein translocase [K03117]
- dqs_3476: Sec-independent protein translocase [K03118]
- dqs_1427: Vgr related protein [K11904]
- dqs_3613: Vgr-related protein [K11904]
- dqs_4020: hypothetical protein [K11904]
- dqs_1425: hypothetical protein [K11903]
- dqs_4041: hypothetical protein [K11903]
- dqs_4042: hypothetical protein [K11903]
- dqs_1420: hypothetical protein [K11906]
- dqs_4037: hypothetical protein [K11906]
- dqs_1422: hypothetical protein [K11891]
- dqs_4034: ImcF-like protein [K11891]
- dqs_1418: hypothetical protein [K11892]
- dqs_4035: hypothetical protein [K11892]
- dqs_4047: putative ATP-dependent Clp protease, ATP-binding subunit ClpB [K11907]

Name of this pathway: Bacterial secretion system - Azoarcus olearius DQS-4
KEGG pathway aoa03070
Class: Environmental Information Processing > Membrane transport
